target_model_Cluster24_t1pks (kaist-sbml/gem): Histidine Metabolism
Organism: an organism or community that the file does not name
13 reactions and 16 genes.

1. phosphoribosylpyrophosphate synthetase (PRPPS), EC 2.7.6.1
   ATP + alpha-D-Ribose 5-phosphate ⇌ 5-Phospho-alpha-D-ribose 1-diphosphate + H+ + AMP  (cytoplasm)
   Genes: XNR_RS10225

2. ATP phosphoribosyltransferase (ATPPRT), EC 2.4.2.17
   ATP + 5-Phospho-alpha-D-ribose 1-diphosphate → Diphosphate + 1-(5-Phosphoribosyl)-ATP  (cytoplasm)
   Genes: XNR_RS26825

3. phosphoribosyl-ATP pyrophosphatase (PRATPP), EC 3.6.1.31
   1-(5-Phosphoribosyl)-ATP + H2O → H+ + Diphosphate + 1-(5-Phosphoribosyl)-AMP  (cytoplasm)
   Genes: XNR_RS26820

4. phosphoribosyl-AMP cyclohydrolase (PRAMPC), EC 3.5.4.19
   H2O + 1-(5-Phosphoribosyl)-AMP → 1-(5-Phosphoribosyl)-5-[(5-phosphoribosylamino)methylideneamino]imidazole-4-carboxamide  (cytoplasm)
   Genes: XNR_RS23940

5. 1-(5-phosphoribosyl)-5-[(5-phosphoribosylamino)methylideneamino)imidazole-4-carboxamide isomerase (irreversible) (PRMICIi)
   1-(5-Phosphoribosyl)-5-[(5-phosphoribosylamino)methylideneamino]imidazole-4-carboxamide → 5-[(5-phospho-1-deoxyribulos-1-ylamino)methylideneamino]-1-(5-phosphoribosyl)imidazole-4-carboxamide  (cytoplasm)
   Genes: XNR_RS23915

6. Imidazole-glycerol-3-phosphate synthase (IG3PS), EC 2.4.2.-, 4.1.3.-, 4.3.2.
   5-[(5-phospho-1-deoxyribulos-1-ylamino)methylideneamino]-1-(5-phosphoribosyl)imidazole-4-carboxamide + L-Glutamine → L-Glutamate + D-erythro-1-(Imidazol-4-yl)glycerol 3-phosphate + 5-Amino-1-(5-Phospho-D-ribosyl)imidazole-4-carboxamide + H+  (cytoplasm)
   Genes: XNR_RS23925 and XNR_RS23910

7. imidazoleglycerol-phosphate dehydratase (IGPDH), EC 4.2.1.19
   D-erythro-1-(Imidazol-4-yl)glycerol 3-phosphate → 3-(Imidazol-4-yl)-2-oxopropyl phosphate + H2O  (cytoplasm)
   Genes: XNR_RS23900

8. histidinol-phosphate transaminase (HSTPT), EC 2.6.1.9
   L-Glutamate + 3-(Imidazol-4-yl)-2-oxopropyl phosphate → 2-Oxoglutarate + L-Histidinol phosphate  (cytoplasm)
   Genes: XNR_RS24600 or XNR_RS23895 or XNR_RS14570

9. histidinol-phosphatase (HISTP), EC 3.1.3.15
   L-Histidinol phosphate + H2O → Phosphate + L-Histidinol  (cytoplasm)
   Genes: XNR_RS07905

10. histidinol dehydrogenase (HISTD), EC 1.1.1.23
   L-Histidinol + H2O + 2 NAD+ → L-Histidine + 3 H+ + 2 NADH  (cytoplasm)
   Genes: XNR_RS23890

11. histidase (HISD)
   L-Histidine → Urocanate + Ammonium  (cytoplasm)
   Genes: XNR_RS19945

12. urocanase (URCN), EC 4.2.1.49
   Urocanate + H2O → 4-Imidazolone-5-propanoate  (cytoplasm)
   Genes: XNR_RS12985

13. imidazolonepropionase (IZPN), EC 3.5.2, 3.5.2.7
   H2O + 4-Imidazolone-5-propanoate → N-Formimidoyl-L-glutamate + H+  (cytoplasm)
   Genes: XNR_RS09760

Genes: XNR_RS26825, XNR_RS19945, XNR_RS23890, XNR_RS07905, XNR_RS24600, XNR_RS23895, XNR_RS14570, XNR_RS23925, XNR_RS23910, XNR_RS23900, XNR_RS09760, XNR_RS23940, XNR_RS26820, XNR_RS23915, XNR_RS10225, XNR_RS12985